A KEGG organism pathway
Organism: Paenibacillus sp. M2 (Prokaryotes > Bacteria > Bacilli > Paenibacillus)
Genes are placed on KEGG's reference pathway by orthology. The organism may not use every step.
Only part of this genome's gene assignments is listed here.

## Genes
  secG (ACETMN_00940): preprotein translocase subunit SecG [K03075]
  ftsY (ACETMN_11505): fused signal recognition particle receptor [K03110]

This pathway is Bacterial secretion system - Paenibacillus sp. M2.
KEGG pathway pamz03070
Class: Environmental Information Processing > Membrane transport
